One subsystem of Gut microbiome atlas model msp_0936c, a genome-scale metabolic model of Helicobacter winghamensis (metagenomic species pangenome msp_0936c): 3 reactions.
The model file names no subsystems; reactions are grouped by the subsystem or pathway that their identifiers have in BiGG, VMH, KEGG or MetaCyc, so a group may be only a fragment of its pathway.

1. L-Glutamate racemase, EC 5.1.1.3
   L-Glutamate <=> D-Glutamate  (cytosol)

2. UDP-N-acetylmuramoyl-L-alanine:D-glutamate ligase(ADP-forming), EC 6.3.2.9
   ATP + D-Glutamate + UDP-N-acetylmuramoyl-L-alanine => ADP + Phosphate + H+ + UDP-N-acetylmuramoyl-L-alanyl-D-glutamate  (cytosol)

3. UDP-N-acetylmuramate:L-alanine ligase (ADP-forming), EC 6.3.2.8
   ATP + L-Alanine + UDP-MurNAc => ADP + Phosphate + H+ + UDP-N-acetylmuramoyl-L-alanine  (cytosol)

Subsystem: D-Glutamine and D-glutamate metabolism